One subsystem of Path2Models BMID000000141484, a genome-scale metabolic model of Sulfolobus acidocaldarius (strain ATCC 33909 / DSM 639 / JCM 8929 / NBRC 15157 / NCIMB 11770): 9 reactions and 8 genes.
The model assigns no subsystems; reactions are grouped by the KEGG pathway of their KEGG reaction, so a group may be only a fragment of its pathway. Arrows are two-way because the pipeline did not curate directions.

- H2O + Thiamine <-> H(+) + 4-amino-5-hydroxymethyl-2-methylpyrimidine + 5-(2-hydroxyethyl)-4-methylthiazole in the intracellular. Thiamin hydrolase (EC 3.5.99.2), encoded by tenA.
- 4-amino-5-hydroxymethyl-2-methylpyrimidine <-> 5-amino-1-(5-phosphonato-D-ribosyl)imidazol-3-ium in the intracellular. R03472, encoded by thiC.
- H(+) + ADP + 4-amino-2-methyl-5-phosphonatomethylpyrimidine(2-) <-> ATP + 4-amino-5-hydroxymethyl-2-methylpyrimidine in the intracellular. ATP:4-amino-5-hydroxymethyl-2-methylpyrimidine 5-phosphotransferase (EC 2.7.1.49), encoded by thiD.
- H(+) + ADP + 4-methyl-5-(2-phosphonatooxyethyl)thiazole(2-) <-> ATP + 5-(2-hydroxyethyl)-4-methylthiazole in the intracellular. ATP:4-methyl-5-(2-hydroxyethyl)-thiazole 2-phosphotransferase (EC 2.7.1.50), no gene assigned.
- [Enzyme]-S-sulfanylcysteine + C15813 <-> C15814 in the intracellular. R07461, encoded by SACI_RS11300.
- 2-Methyl-4-amino-5-hydroxymethylpyrimidine diphosphate + ADP <-> ATP + 4-amino-2-methyl-5-phosphonatomethylpyrimidine(2-) in the intracellular. ATP:4-amino-2-methyl-5-phosphomethylpyrimidine phosphotransferase (EC 2.7.4.7), encoded by thiD or MetaCyc_GH9J_271_MONOMER.
- H(+) + 2-Methyl-4-amino-5-hydroxymethylpyrimidine diphosphate + 4-methyl-5-(2-phosphonatooxyethyl)thiazole(2-) <-> diphosphate(3-) + thiamine(1+) monophosphate(2-) in the intracellular. 2-methyl-4-amino-5-hydroxymethylpyrimidine-diphosphate:4-methyl-5-(2-phosphoethyl)-thiazole 2-methyl-4-aminopyridine-5-methenyltransferase (EC 2.5.1.3), no gene assigned.
- H2O + Thiamine diphosphate <-> H(+) + thiamine(1+) monophosphate(2-) + phosphate in the intracellular. Thiamin diphosphate phosphohydrolase (EC 3.6.1.15), encoded by SACI_RS00050 or SACI_RS03350.
- ATP + thiamine(1+) monophosphate(2-) <-> ADP + Thiamine diphosphate in the intracellular. ATP:thiamin-phosphate phosphotransferase (EC 2.7.4.16), encoded by SACI_RS03350 or SACI_RS00050 or MetaCyc_GH9J_693_MONOMER.

Genes: SACI_RS00050, SACI_RS03350, MetaCyc_GH9J_693_MONOMER, tenA, SACI_RS11300, thiC, thiD, MetaCyc_GH9J_271_MONOMER

Subsystem: Thiamine metabolism